MegaModel for ASV00196;seqs=148906;samples=129 from 1 members (ModelSEED/MicrobiomeNotebooks): Nucleotide Salvage Pathway
Organism: Holdemanella biformis DSM 3989
50 reactions and 27 genes.
The model file names no subsystems; reactions are grouped by the subsystem or pathway that their identifiers have in BiGG, VMH, KEGG or MetaCyc, so a group may be only a fragment of its pathway.

1. Adenylate Kinase (ADK1), EC 2.7.4.3
   AMP + ATP <=> 2 ADP  (cytosol)
   Genes: 518637.5.810_17.peg
   Rhea 12976; KEGG R00127; MetaNetX MNXR95450

2. Adentylate Kinase (GTP) (ADK3), EC 2.7.4.10, 2.7.4.4
   GTP + AMP <=> GDP + ADP  (cytosol)
   Genes: 518637.5.810_17.peg
   MetaNetX MNXR95452

3. Adenylate Cyclase (ADNCYC), EC 4.6.1.1
   ATP => 3,5-cyclic AMP(1-) + Diphosphate  (cytosol)
   Genes: 518637.5.peg.1718
   Rhea 15392; KEGG R00089; MetaNetX MNXR95444

4. ADPribose Diphosphatase (ADPRDP), EC 3.6.1.13
   ADPribose + H2O => alpha-D-Ribose 5-phosphate + AMP + 2 H+  (cytosol)
   Genes: 518637.5.peg.1051 or 518637.5.peg.1249
   MetaNetX MNXR95480

5. Cytidylate Kinase (CMP) (CYTK1), EC 2.7.4.14, 2.7.4.25
   ATP + CMP <=> ADP + CDP  (cytosol)
   Genes: (518637.5.peg.1003 and 518637.5.peg.1373) or 518637.5.peg.2136
   Rhea 11603; KEGG R00512; MetaNetX MNXR97047

6. Ribonucleoside-Diphosphate Reductase (CDP) (RNDR3), EC 1.17.4.1
   CDP + Reduced thioredoxin => dCDP + H2O + Oxidized thioredoxin  (cytosol)
   Genes: 518637.5.peg.1614
   KEGG R02024; MetaNetX MNXR104064

7. Cytidylate Kinase (dCMP) (CYTK2), EC 2.7.4.13, 2.7.4.14, 2.7.4.25
   dCMP + ATP <=> ADP + dCDP  (cytosol)
   Genes: (518637.5.peg.1003 and 518637.5.peg.1373) or 518637.5.peg.2136
   Rhea 25097; KEGG R01665; MetaNetX MNXR97053

8. Deoxyguanylate Kinase (dGMP:ATP) (DGK1), EC 2.7.4.12, 2.7.4.13, 2.7.4.8
   dGMP + ATP <=> ADP + dGDP  (cytosol)
   Genes: 518637.5.peg.1229
   Rhea 12700; KEGG R02090; MetaNetX MNXR97320

9. Nicotinate-Nucleotide Adenylyltransferase (NNATr), EC 2.7.7.1, 2.7.7.18
   ATP + H+ + Nicotinate D-ribonucleotide => Deamino-NAD+ + Diphosphate  (cytosol)
   Genes: 518637.5.405_4.peg
   Rhea 22863; KEGG R03005; MetaNetX MNXR101978

10. 5-Nucleotidase (dUMP) (NTD1), EC 3.1.3.5, 3.1.3.89
   dUMP + H2O => Deoxyuridine + phosphate  (cytosol)
   Genes: 518637.5.peg.1267 or 518637.5.peg.521
   Rhea 29358; KEGG R02102; MetaNetX MNXR102028

11. Deoxyuridine Phosphorylase (DURIPP), EC 2.4.2.1, 2.4.2.2, 2.4.2.3, 2.4.2.4
   Deoxyuridine + phosphate <=> 2-Deoxy-D-ribose 1-phosphate + uracil  (cytosol)
   Genes: 518637.5.peg.1766 or 518637.5.peg.450
   Rhea 22827; KEGG R02484; MetaNetX MNXR97818

12. Purine-Nucleoside Phosphorylase (Deoxyadenosine) (PUNP2), EC 2.4.2.1
   2-deoxyadenosine + phosphate <=> 2-Deoxy-D-ribose 1-phosphate + Adenine  (cytosol)
   Genes: 518637.5.peg.1766 or 518637.5.peg.450
   Rhea 27745; KEGG R02557; MetaNetX MNXR103344

13. Purine-Nucleoside Phosphorylase (Deoxyguanosine) (PUNP4), EC 2.4.2.1, 2.4.2.4
   Deoxyguanosine + phosphate <=> 2-Deoxy-D-ribose 1-phosphate + Guanine  (cytosol)
   Genes: 518637.5.peg.1766 or 518637.5.peg.450
   Rhea 27741; KEGG R01969; MetaNetX MNXR103346

14. Purine-Nucleoside Phosphorylase (Deoxyinosine) (PUNP6), EC 2.4.2.1, 2.4.2.4
   Deoxyinosine + phosphate <=> 2-Deoxy-D-ribose 1-phosphate + Hypoxanthine  (cytosol)
   Genes: 518637.5.peg.1766 or 518637.5.peg.450
   Rhea 27753; KEGG R02748; MetaNetX MNXR103348

15. Hypoxanthine Phosphoribosyltransferase (Hypoxanthine) (HXPRT), EC 2.4.2.8
   Hypoxanthine + 5-Phospho-alpha-D-ribose 1-diphosphate => IMP + Diphosphate  (cytosol)
   Genes: 518637.5.peg.2122
   Rhea 17976; KEGG R01132; MetaNetX MNXR100752

16. 5-Nucleotidase (IMP) (NTD11), EC 3.1.3.5, 3.1.3.99
   H2O + IMP => Inosine + phosphate  (cytosol)
   Genes: 518637.5.peg.1267 or 518637.5.peg.521
   Rhea 27721; KEGG R01126; MetaNetX MNXR102030

17. Purine-Nucleoside Phosphorylase (Inosine) (PUNP5), EC 2.4.2.1, 2.4.2.15
   Inosine + phosphate <=> Hypoxanthine + alpha-D-Ribose 1-phosphate  (cytosol)
   Genes: 518637.5.peg.1766 or 518637.5.peg.450
   Rhea 27649; KEGG R01863; MetaNetX MNXR103347

18. Purine-Nucleoside Phosphorylase (Adenosine) (PUNP1), EC 2.4.2.1
   Adenosine + phosphate <=> Adenine + alpha-D-Ribose 1-phosphate  (cytosol)
   Genes: 518637.5.peg.1766 or 518637.5.peg.450
   Rhea 27645; KEGG R01561; MetaNetX MNXR103343

19. adenine deaminase (ADD), EC 3.5.4.2
   Adenine + H2O + H+ => Hypoxanthine + Ammonium  (cytosol)
   Genes: 518637.5.peg.1764
   Rhea 23691; KEGG R01244; MetaNetX MNXR95443

20. Adenine Phosphoribosyltransferase (ADPT), EC 2.4.2.7, 2.4.2.8
   5-Phospho-alpha-D-ribose 1-diphosphate + Adenine => AMP + Diphosphate  (cytosol)
   Genes: 518637.5.peg.1548 or 518637.5.peg.718
   Rhea 16612; KEGG R00190; MetaNetX MNXR95482

21. Purine-Nucleoside Phosphorylase (Guanosine) (PUNP3), EC 2.4.2.1, 2.4.2.15
   Guanosine + phosphate <=> Guanine + alpha-D-Ribose 1-phosphate  (cytosol)
   Genes: 518637.5.peg.1766 or 518637.5.peg.450
   Rhea 13236; KEGG R02147; MetaNetX MNXR103345

22. Guanine Phosphoribosyltransferase (GUAPRT), EC 2.4.2.22, 2.4.2.7, 2.4.2.8
   Guanine + 5-Phospho-alpha-D-ribose 1-diphosphate => GMP + Diphosphate  (cytosol)
   Genes: 518637.5.peg.2122
   Rhea 25427; KEGG R01229; MetaNetX MNXR100409

23. Guanylate Kinase (GMP:ATP) (GK1), EC 2.7.4.8
   GMP + ATP <=> ADP + GDP  (cytosol)
   Genes: 518637.5.peg.1229
   Rhea 20783; KEGG R00332; MetaNetX MNXR100144

24. 5-Nucleotidase (GMP) (NTD9), EC 3.1.3.5
   GMP + H2O => Guanosine + phosphate  (cytosol)
   Genes: 518637.5.peg.1267 or 518637.5.peg.521
   Rhea 27717; KEGG R01227; MetaNetX MNXR100381

25. Purine-Nucleoside Phosphorylase (Xanthosine) (PUNP7), EC 2.4.2.-, 2.4.2.1
   phosphate + xanthosine <=> Xanthine + alpha-D-Ribose 1-phosphate  (cytosol)
   Genes: 518637.5.peg.1766 or 518637.5.peg.450
   Rhea 27641; KEGG R02297; MetaNetX MNXR103349

26. Pyrimidine-Nucleoside Phosphorylase (Uracil) (PYNP2r), EC 2.4.2.2, 2.4.2.3
   phosphate + Uridine <=> alpha-D-Ribose 1-phosphate + uracil  (cytosol)
   Genes: 518637.5.peg.1992
   Rhea 24391; KEGG R01876; MetaNetX MNXR103377

27. xanthine phosphoribosyltransferase (XPPT), EC 2.4.2.22, 2.4.2.8
   5-Phospho-alpha-D-ribose 1-diphosphate + Xanthine => Diphosphate + Xanthosine 5-phosphate  (cytosol)
   Genes: 518637.5.1378.peg
   KEGG R02142; MetaNetX MNXR105243

28. 5-Nucleotidase (XMP) (NTD10), EC 3.1.3.5
   H2O + Xanthosine 5-phosphate => xanthosine + phosphate  (cytosol)
   Genes: 518637.5.peg.1267 or 518637.5.peg.521
   Rhea 28533; KEGG R02719; MetaNetX MNXR102029

29. 5-Nucleotidase (dCMP) (NTD3), EC 3.1.3.5, 3.1.3.89
   dCMP + H2O => Deoxycytidine + phosphate  (cytosol)
   Genes: 518637.5.peg.1267 or 518637.5.peg.521
   Rhea 29366; KEGG R01664; MetaNetX MNXR102033

30. 5-Nucleotidase (CMP) (NTD4), EC 3.1.3.5, 3.1.3.91
   CMP + H2O => Cytidine + phosphate  (cytosol)
   Genes: 518637.5.peg.1267 or 518637.5.peg.521
   Rhea 29370; KEGG R00511; MetaNetX MNXR102034

31. ATPcytidine 5-Phosphotransferase (CYTDK1), EC 2.7.1.213, 2.7.1.48
   Cytidine + ATP => ADP + CMP + H+  (cytosol)
   Genes: 518637.5.peg.349
   Rhea 24677; KEGG R00513; MetaNetX MNXR97041

32. cytidine kinase (GTP) (CYTDK2), EC 2.7.1.213, 2.7.1.48
   Cytidine + GTP => CMP + GDP + H+  (cytosol)
   Genes: 518637.5.peg.349
   Rhea 28165; KEGG R00517; MetaNetX MNXR97042

33. 5-Nucleotidase (dAMP) (NTD6), EC 3.1.3.5, 3.1.3.89
   dAMP(2-) + H2O => 2-deoxyadenosine + phosphate  (cytosol)
   Genes: 518637.5.peg.1267 or 518637.5.peg.521
   Rhea 29374; KEGG R02088; MetaNetX MNXR102036

34. 5-Nucleotidase (AMP) (NTD7), EC 3.1.3.5
   AMP + H2O => Adenosine + phosphate  (cytosol)
   Genes: 518637.5.peg.1267 or 518637.5.peg.521
   Rhea 29378; KEGG R00183; MetaNetX MNXR102037

35. 5-Nucleotidase (dGMP) (NTD8), EC 3.1.3.5, 3.1.3.89
   dGMP + H2O => Deoxyguanosine + phosphate  (cytosol)
   Genes: 518637.5.peg.1267 or 518637.5.peg.521
   Rhea 29382; KEGG R01968; MetaNetX MNXR102038

36. Ribonucleoside-Diphosphate Reductase (ADP) (RNDR1), EC 1.17.4.1
   ADP + Reduced thioredoxin => dADP + H2O + Oxidized thioredoxin  (cytosol)
   Genes: 518637.5.peg.1614
   KEGG R02017; MetaNetX MNXR104060

37. Ribonucleoside-Diphosphate Reductase (GDP) (RNDR2), EC 1.17.4.1
   GDP + Reduced thioredoxin => dGDP + H2O + Oxidized thioredoxin  (cytosol)
   Genes: 518637.5.peg.1614
   KEGG R02019; MetaNetX MNXR104062

38. Ribonucleoside-Diphosphate Reductase (UDP) (RNDR4), EC 1.17.4.1
   Reduced thioredoxin + UDP => dUDP + H2O + Oxidized thioredoxin  (cytosol)
   Genes: 518637.5.peg.1614
   KEGG R02018; MetaNetX MNXR104066

39. ribonucleoside-triphosphate reductase (ATP) (RNTR1), EC 1.17.4.2
   ATP + Reduced thioredoxin => dATP + H2O + Oxidized thioredoxin  (cytosol)
   Genes: 518637.5.peg.166 or 518637.5.peg.448
   KEGG R02014; MetaNetX MNXR104070

40. ribonucleoside-triphosphate reductase (GTP) (RNTR2), EC 1.17.4.2
   GTP + Reduced thioredoxin => dGTP + H2O + Oxidized thioredoxin  (cytosol)
   Genes: 518637.5.peg.166 or 518637.5.peg.448
   KEGG R02020; MetaNetX MNXR104073

41. Nucleoside triphosphate tripolyhydrolase (NTPTP1), EC 3.1.5.1
   dGTP + H2O => Deoxyguanosine + triphosphate(5-)  (cytosol)
   Genes: 518637.5.peg.1743
   MetaNetX MNXR69563

42. ribonucleoside-triphosphate reductase (CTP) (RNTR3), EC 1.17.4.2
   CTP + Reduced thioredoxin => dCTP + H2O + Oxidized thioredoxin  (cytosol)
   Genes: 518637.5.peg.166 or 518637.5.peg.448
   KEGG R02022; MetaNetX MNXR104076

43. ribonucleoside-triphosphate reductase (UTP) (RNTR4), EC 1.17.4.2
   Reduced thioredoxin + UTP => dUTP + H2O + Oxidized thioredoxin  (cytosol)
   Genes: 518637.5.peg.166 or 518637.5.peg.448
   KEGG R02023; MetaNetX MNXR104079

44. Thymidylate Synthase (TMDS), EC 2.1.1.45
   dUMP + 5,10-Methylenetetrahydrofolate => 7,8-Dihydrofolate + dTMP  (cytosol)
   Genes: 518637.5.63_20.peg
   KEGG R02101; MetaNetX MNXR104889

45. DTMP Kinase (DTMPK), EC 2.7.4.12, 2.7.4.13, 2.7.4.9
   dTMP + ATP => ADP + dTDP  (cytosol)
   Genes: 518637.5.peg.1683
   Rhea 13520; KEGG R02094; MetaNetX MNXR97804

46. 5-Nucleotidase (dTMP) (NTD5), EC 3.1.3.35, 3.1.3.5, 3.1.3.89
   dTMP + H2O => Thymidine + phosphate  (cytosol)
   Genes: 518637.5.peg.1267 or 518637.5.peg.521
   Rhea 11083; KEGG R01569; MetaNetX MNXR102035

47. 5-Nucleotidase (UMP) (NTD2), EC 3.1.3.5
   H2O + UMP => Uridine + phosphate  (cytosol)
   Genes: 518637.5.peg.1267 or 518637.5.peg.521
   Rhea 29362; KEGG R00963; MetaNetX MNXR102032

48. Uridine Kinase (ATP:Uridine) (URIK1), EC 2.7.1.213, 2.7.1.48
   ATP + Uridine => ADP + H+ + UMP  (cytosol)
   Genes: 518637.5.peg.349
   KEGG R00964; MetaNetX MNXR105162

49. UMP Kinase (UMPK), EC 2.7.4.14, 2.7.4.22, 2.7.4.4
   ATP + UMP <=> ADP + UDP  (cytosol)
   Genes: 518637.5.peg.1932
   KEGG R00158; MetaNetX MNXR105118

50. uridine kinase (GTP:Uridine) (URIK2), EC 2.7.1.48
   GTP + Uridine => GDP + H+ + UMP  (cytosol)
   Genes: 518637.5.peg.349
   KEGG R00968; MetaNetX MNXR105163